A KEGG organism pathway
Organism: Shigella flexneri Shi06HN006 (serotype Yv) (Prokaryotes > Bacteria > Enterobacteria > Shigella)
Genes are placed on KEGG's reference pathway by orthology. The organism may not use every step.

## Interactions and regulation (reference wiring, genes placed by orthology)
* Key: -> activation, -| inhibition, => induced expression, =| repressed expression, --- binding, -+- dissociation, ..> indirect effect, -/- lost interaction, ... state change.
* SFyv_1309 [ompF] -> beta-Lactam antibiotics
* beta-Lactam antibiotics -| SFyv_4928 [mrcA]; SFyv_0918 [mrdA]; SFyv_0108 [ftsI]; the complex of SFyv_0554 [acrB] + SFyv_0556 [acrA] + SFyv_4467 [tolC]
* beta-Lactam antibiotics -> SFyv_0511 [ampG]; SFyv_1849 [oppA] group (SFyv_1849 [oppA], SFyv_2701 [oppA], SFyv_1850 [oppB], SFyv_1851 [oppC], SFyv_1852 [oppD], SFyv_1854 [oppF]) (indirect effect)
* SFyv_1849 [oppA] group -> SFyv_1653 [nagZ] (indirect effect)
* SFyv_0511 [ampG] -> SFyv_1653 [nagZ] (indirect effect)
* SFyv_3341 [ompC] -> beta-Lactam antibiotics
* SFyv_6254 [ampC] -| beta-Lactam antibiotics
* SFyv_1491 [blaOXA-1] -| beta-Lactam antibiotics

## Genes
* SFyv_1309: OmpF [K09476]
* SFyv_3341: OmpC [K09475]
* SFyv_0511: muropeptide transporter [K08218]
* SFyv_1653: beta-hexosaminidase [K01207; EC 3.2.1.52]
* SFyv_6254: beta-lactamase [K01467; EC 3.5.2.6]
* SFyv_1849: periplasmic oligopeptide binding protein [K15580]
* SFyv_2701: transport periplasmic protein [K15580]
* SFyv_1850: Oligopeptide transport system permease protein oppB [K15581]
* SFyv_1851: OppC [K15582]
* SFyv_1852: OppD [K15583]
* SFyv_1854: OppF [K10823]
* SFyv_0388: hypothetical protein [K18148]
* SFyv_0556: AcrA [K03585]
* SFyv_0554: acriflavine resistance protein [K18138]
* SFyv_4467: outer membrane protein [K12340]
* SFyv_4928: penicillin-binding protein 1A [K05366; EC 2.4.99.28, 3.4.16.4]
* SFyv_0918: MrdA [K05515; EC 3.4.16.4]
* SFyv_0108: FtsI [K03587; EC 3.4.16.4]
* SFyv_1491: beta-lactamase OXA-1 precursor [K18790; EC 3.5.2.6]

Name of this pathway: beta-Lactam resistance - Shigella flexneri Shi06HN006 (serotype Yv)
KEGG pathway sfs01501
Class: Human Diseases > Drug resistance: antimicrobial
